Cardiolipin Biosynthesis CL(14:0/i-17:0/i-17:0/i-21:0) (SMP0203920)

Organism: Homo sapiens
Category: Metabolite Pathway / Metabolic

Description
Cardiolipin (CL) is an important component of the inner mitochondrial membrane where it constitutes about 20% of the total lipid composition. It is essential for the optimal function of numerous enzymes that are involved in mitochondrial energy metabolism (Wikipedia). Cardiolipin biosynthesis occurs mainly in the mitochondria, but there also exists an alternative synthesis route for CDP-diacylglycerol that takes place in the endoplasmic reticulum. This second route may supplement this pathway. All membrane-localized enzymes are coloured dark green in the image. First, dihydroxyacetone phosphate (or glycerone phosphate) from glycolysis is used by the cytosolic enzyme glycerol-3-phosphate dehydrogenase [NAD(+)] to synthesize sn-glycerol 3-phosphate. Second, the mitochondrial outer membrane enzyme glycerol-3-phosphate acyltransferase esterifies an acyl-group to the sn-1 position of sn-glycerol 3-phosphate to form 1-acyl-sn-glycerol 3-phosphate (lysophosphatidic acid or LPA). Third, the enzyme 1-acyl-sn-glycerol-3-phosphate acyltransferase converts LPA into phosphatidic acid (PA or 1,2-diacyl-sn-glycerol 3-phosphate) by esterifying an acyl-group to the sn-2 position of the glycerol backbone. PA is then transferred to the inner mitochondrial membrane to continue cardiolipin synthesis. Fourth, magnesium-dependent phosphatidate cytidylyltransferase catalyzes the conversion of PA into CDP-diacylglycerol. Fifth, CDP-diacylglycerol--glycerol-3-phosphate 3-phosphatidyltransferase synthesizes phosphatidylglycerophosphate (PGP). Sixth, phosphatidylglycerophosphatase and protein-tyrosine phosphatase dephosphorylates PGP to form phosphatidylglycerol (PG). Last, cardiolipin synthase catalyzes the synthesis of cardiolipin by transferring a phosphatidyl group from a second CDP-diacylglycerol to PG. It requires a divalent metal cation cofactor.

Reactions among these elements
1. Dihydroxyacetone phosphate + NADH => Glycerol 3-phosphate + NAD; enzyme: Glycerol-3-phosphate dehydrogenase [NAD(+)], cytoplasmic (GPD1)
2. Tetradecanoyl-CoA  + Glycerol 3-phosphate => Coenzyme A + LysoPA(14:0/0:0); enzyme: Glycerol-3-phosphate acyltransferase (GPAM), glycerol-3-phosphate acyltransferase

Proteins
Glycerol-3-phosphate dehydrogenase [NAD(+)], cytoplasmic (GPD1, P21695); 1-Acyl-sn-glycerol-3-phosphate acyltransferase epsilon (AGPAT5, Q9NUQ2); Phosphatidate cytidylyltransferase 2 (CDS2, O95674); CDP-diacylglycerol--glycerol-3-phosphate 3-phosphatidyltransferase, mitochondrial (PGS1, Q32NB8); Phosphatidylglycerophosphatase and protein-tyrosine phosphatase 1 (PTPMT1, Q8WUK0); Cardiolipin synthase (CRLS1, Q9UJA2); Glycerol-3-phosphate acyltransferase

Genes in the diagram
GPAM

Metabolites
CDP-DG(i-17:0/i-21:0); Coenzyme A; Cytidine monophosphate; Cytidine triphosphate; Dihydroxyacetone phosphate; Glycerol 3-phosphate; Hydrogen Ion; Isoheptadecanoyl-CoA; LysoPA(14:0/0:0); NAD; NADH; PA(14:0/i-17:0); PG(16:0/16:0); Phosphate; Pyrophosphate; Tetradecanoyl-CoA ; Water

References
PMID 16678169, PMID 21173190, PMID 22409430, PMID 18238778, PMID 16460752, PMID 24549054, PMID 7772607, PMID 14702039, PMID 17974005